A KEGG organism pathway
Organism: Acinetobacter baumannii BJAB0868 (Prokaryotes > Bacteria > other Gammaproteobacteria > Acinetobacter)
Genes are placed on KEGG's reference pathway by orthology. The organism may not use every step.
Only part of this genome's gene assignments is listed here.

## Reactions
* Chloroacetaldehyde => Chloroacetic acid. Chloroacetaldehyde + NAD+ + H2O <=> Chloroacetic acid + NADH + H+ (R05286, EC 1.2.1.3). Catalysed by aldehyde dehydrogenase (NAD+): BJAB0868_02649.
* trans-3-Chloro-2-propene-1-ol => trans-3-Chloroallyl aldehyde. trans-3-Chloro-2-propene-1-ol + NAD+ <=> trans-3-Chloroallyl aldehyde + NADH + H+ (R05233, EC 1.1.1.1). Catalysed by S-(hydroxymethyl)glutathione dehydrogenase / alcohol dehydrogenase: BJAB0868_01936; alcohol dehydrogenase: BJAB0868_02337.
* trans-3-Chloroallyl aldehyde => trans-3-Chloroacrylic acid. trans-3-Chloroallyl aldehyde + H2O <=> trans-3-Chloroacrylic acid + 2 H+ (R05237, EC 1.2.1.3). Catalysed by aldehyde dehydrogenase (NAD+): BJAB0868_02649.
* cis-3-Chloro-2-propene-1-ol => cis-3-Chloroallyl aldehyde. cis-3-Chloro-2-propene-1-ol + NAD+ <=> cis-3-Chloroallyl aldehyde + NADH + H+ (R05234, EC 1.1.1.1). Catalysed by S-(hydroxymethyl)glutathione dehydrogenase / alcohol dehydrogenase: BJAB0868_01936; alcohol dehydrogenase: BJAB0868_02337.
* cis-3-Chloroallyl aldehyde => cis-3-Chloroacrylic acid. cis-3-Chloroallyl aldehyde + H2O <=> cis-3-Chloroacrylic acid + 2 H+ (R05238, EC 1.2.1.3). Catalysed by aldehyde dehydrogenase (NAD+): BJAB0868_02649.

Name of this pathway: Chloroalkane and chloroalkene degradation - Acinetobacter baumannii BJAB0868
KEGG pathway abaj00625
Class: Metabolism > Xenobiotics biodegradation and metabolism
